output_orthofinder_from_IAI1 (PaulineGHG/aucomana), a genome-scale metabolic model of an organism or community that the file does not name: subsystems with one or two reactions (part 1 of 6)

- (S)-malate + NAD+ → pyruvate + CO2 + NADH in the cytosol. malate dehydrogenase, (decarboxylating, NAD-requiring) (malic enzyme), encoded by SF1746.
Subsystem: L-carnitine degradation III

- (S)-malate + NAD+ → pyruvate + CO2 + NADH in the cytosol. malate dehydrogenase, (decarboxylating, NAD-requiring) (malic enzyme), encoded by SF1746.
Subsystem: L-malate degradation II

- glyoxylate + acetyl-CoA + H2O → H+ + (S)-malate + CoA in the cytosol. malate synthase G, encoded by SF3015.
- (S)-malate + NAD+ → pyruvate + CO2 + NADH in the cytosol. malate dehydrogenase, (decarboxylating, NAD-requiring) (malic enzyme), encoded by SF1746.
Subsystem: chitin degradation to ethanol

- glycerone phosphate + NADH + H+ → sn-glycerol 3-phosphate + NAD+ in the cytosol. glycerol-3-phosphate dehydrogenase (NAD+), encoded by SF3647.
- an electron-transfer quinone + sn-glycerol 3-phosphate → an electron-transfer quinol + glycerone phosphate in the cytosol. sn-glycerol-3-phosphate dehydrogenase, aerobic, FAD/NAD(P)-binding, encoded by (SF2325) or (SF3448) or (SF2323).
Subsystem: glycerol-3-phosphate shuttle

- glycerone phosphate + NADH + H+ → sn-glycerol 3-phosphate + NAD+ in the cytosol. glycerol-3-phosphate dehydrogenase (NAD+), encoded by SF3647.
Subsystem: phosphatidate biosynthesis (yeast)

- anthranilate + dioxygen + NAD(P)H + 3 H+ → catechol + CO2 + ammonium + NAD(P)+ in the cytosol. fused nitric oxide dioxygenase; dihydropteridine reductase 2, encoded by SF2599.
Subsystem: 2-nitrobenzoate degradation II

- anthranilate + dioxygen + NAD(P)H + 3 H+ → catechol + CO2 + ammonium + NAD(P)+ in the cytosol. fused nitric oxide dioxygenase; dihydropteridine reductase 2, encoded by SF2599.
Subsystem: anthranilate degradation I (aerobic)

- NADP+ + H+ + 2 a reduced ferredoxin [iron-sulfur] cluster ⇌ 2 an oxidized ferredoxin [iron-sulfur] cluster + NADPH in the extracellular. ferredoxin-NADP reductase, encoded by SF4002.
- hν [cytosol] + a reduced plastocyanin [cytosol] + an oxidized ferredoxin [iron-sulfur] cluster [extracellular] → an oxidized plastocyanin [cytosol] + a reduced ferredoxin [iron-sulfur] cluster [extracellular]. putative ferredoxin:oxidoreductase subunit, encoded by SF1701.
Subsystem: photosynthesis light reactions

- NADP+ + H+ + 2 a reduced ferredoxin [iron-sulfur] cluster ⇌ 2 an oxidized ferredoxin [iron-sulfur] cluster + NADPH in the extracellular. ferredoxin-NADP reductase, encoded by SF4002.
Subsystem: NADPH to cytochrome c oxidase via plastocyanin

- formate + NAD+ ⇌ CO2 + NADH in the cytosol. formate dehydrogenase-N, alpha subunit, nitrate-inducible, encoded by (SF1751) or (SF3970).
Subsystem: formate oxidation to CO2

- formate + NAD+ ⇌ CO2 + NADH in the cytosol. formate dehydrogenase-N, alpha subunit, nitrate-inducible, encoded by (SF1751) or (SF3970).
- H+ + oxalyl-CoA → CO2 + formyl-CoA in the cytosol. putative oxalyl-CoA decarboxylase, encoded by SF2440.
Subsystem: oxalate degradation VI

- formate + NAD+ ⇌ CO2 + NADH in the cytosol. formate dehydrogenase-N, alpha subunit, nitrate-inducible, encoded by (SF1751) or (SF3970).
- H+ + oxalyl-CoA → CO2 + formyl-CoA in the cytosol. putative oxalyl-CoA decarboxylase, encoded by SF2440.
Subsystem: oxalate degradation III

- a 6,7-dihydropteridine + NAD(P)H + H+ → a 5,6,7,8-tetrahydropteridine + NAD(P)+ in the cytosol. fused nitric oxide dioxygenase; dihydropteridine reductase 2, encoded by SF2599.
Subsystem: tetrahydropteridine recycling

- nitrate + 2 a reduced [NapC protein] + 2 H+ → H2O + 2 an oxidized [NapC protein] + nitrite in the extracellular. molybdenum-cofactor-assembly chaperone, encoded by (SF2290) or (SF1230) or (SF1227) or (SF1229) or (SF2287) or (SF1228) or (SF2286).
- nitrite + 8 H+ + 6 a reduced c-type cytochrome → ammonium + 2 H2O + 6 an oxidized c-type cytochrome in the extracellular. nitrite reductase, formate-dependent, penta-heme cytochrome c, encoded by SF4131.
Subsystem: nitrate reduction IV (dissimilatory)

- 3'-phosphoadenylyl-sulfate + a reduced thioredoxin → adenosine 3',5'-bisphosphate + an oxidized thioredoxin + sulfite + 2 H+ in the cytosol. 3'-phosphoadenosine 5'-phosphosulfate reductase, encoded by SF2778.
- sulfite + 3 NADPH + 5 H+ → hydrogen sulfide + 3 H2O + 3 NADP+ in the cytosol. sulfite reductase, encoded by (SF2779) or (SF2780).
Subsystem: assimilatory sulfate reduction I

- ATP + β-D-fructofuranose 1-phosphate → H+ + ADP + β-D-fructose 1,6-bisphosphate in the cytosol. fructose-1-phosphate kinase, encoded by SF2253.
Subsystem: fructose degradation

- 5,10-methylene-tetrahydromethanopterin + 3-methyl-2-oxobutanoate + H2O → 2-dehydropantoate + tetrahydromethanopterin in the cytosol. 3-methyl-2-oxobutanoate hydroxymethyltransferase, encoded by SF0131.
- H+ + 2-dehydropantoate + NADPH → (R)-pantoate + NADP+ in the cytosol. 2-dehydropantoate reductase, NADPH-specific, encoded by SF0362.
Subsystem: phosphopantothenate biosynthesis III (archaebacteria)

- S-adenosyl-L-methionine + a [phospholipid] cis-olefinic fatty acid → a [phospholipid] fatty acid containing cyclopropane + S-adenosyl-L-homocysteine + H+ in the cytosol. cyclopropane fatty acyl phospholipid synthase (unsaturated-phospholipid methyltransferase), encoded by SF1689.
Subsystem: cyclopropane fatty acid (CFA) biosynthesis

- decaprenyl-diphospho-N-acetylmuramoyl-pentapeptide + UDP-N-acetyl-α-D-glucosamine → H+ + decaprenyl-pyrophosphoryl-(N-acetylglucosamine)-N-acetylmuramyl-(pentapeptide) + UDP in the cytosol. N-acetylglucosaminyl transferase, encoded by SF0087.
- 2 ditrans,octacis-undecaprenyldiphospho-[(N-acetyl-β-D-glucosaminyl)-(1,4)-]-N-acetyl-α-D-muramoyl-L-alanyl-γ-D-glutamyl-meso-2,6-diaminopimeloyl-D-alanyl-D-alanine → di-trans,octa-cis-undecaprenyl diphosphate + ditrans,octacis-undecaprenyldiphospho-[(N-acetyl-β-D-glucosaminyl)-(1,4)-]-N-acetyl-α-D-muramoyl-L-alanyl-γ-D-glutamyl-meso-2,6-diaminopimeloyl-D-alanyl-D-alanine in the cytosol. fused glycosyl transferase; transpeptidase, encoded by SF0141.
Subsystem: peptidoglycan biosynthesis III (mycobacteria)

- a 2'-phospho-[ligated tRNA] + NAD+ → a spliced tRNA + ADP ribose 1'',2''-cyclic phosphate + nicotinamide in the cytosol. 2'-phosphotransferase, encoded by SF4187.
Subsystem: tRNA splicing I

- H+ + β-nicotinamide D-ribonucleotide + ATP → NAD+ + diphosphate in the cytosol. bifunctional DNA-binding transcriptional repressor and NMN adenylyltransferase, encoded by SF4422.
Subsystem: NAD salvage pathway IV (from nicotinamide riboside)

- H+ + β-nicotinamide D-ribonucleotide + ATP → NAD+ + diphosphate in the cytosol. bifunctional DNA-binding transcriptional repressor and NMN adenylyltransferase, encoded by SF4422.
Subsystem: NAD biosynthesis III (from nicotinamide)

- H2O + selenide + ATP → selenophosphate + phosphate + AMP in the cytosol. selenophosphate synthase, encoded by SF1459.
- a tRNAsec + L-serine + ATP → an L-seryl-[tRNAsec] + diphosphate + AMP in the cytosol. seryl-tRNA synthetase, also charges selenocysteinyl-tRNA with serine, encoded by SF0852.
Subsystem: L-selenocysteine biosynthesis II (archaea and eukaryotes)

- 3-dehydroquinate ⇌ 3-dehydroshikimate + H2O in the cytosol. 3-dehydroquinate dehydratase, encoded by SF1723.
Subsystem: quinate degradation I

- 3-dehydroquinate ⇌ 3-dehydroshikimate + H2O in the cytosol. 3-dehydroquinate dehydratase, encoded by SF1723.
Subsystem: quinate degradation II

- 3-dehydroquinate ⇌ 3-dehydroshikimate + H2O in the cytosol. 3-dehydroquinate dehydratase, encoded by SF1723.
Subsystem: gallate biosynthesis

- H2O + phosphoenolpyruvate + D-erythrose 4-phosphate ⇌ 3-deoxy-D-arabino-heptulosonate 7-phosphate + phosphate in the cytosol. 3-deoxy-D-arabino-heptulosonate-7-phosphate synthase, tyrosine-repressible, encoded by (SF0550) or (SF2661).
- 3-deoxy-D-arabino-heptulosonate 7-phosphate → 3-dehydroquinate + phosphate in the cytosol. 3-dehydroquinate synthase, encoded by SF3407.
Subsystem: 3-dehydroquinate biosynthesis I

- all holo-acyl carrier proteins + H2O → 4'-phosphopantetheine + all apo-acyl carrier proteins + H+ in the cytosol. NADH-azoreductase, FMN-dependent, encoded by (SF0341) or (SF1803).
- all apo-acyl carrier proteins + CoA → adenosine 3',5'-bisphosphate + all holo-acyl carrier proteins + H+ in the cytosol. holo-[acyl-carrier-protein] synthase 1, encoded by (SF3493) or (SF2625).
Subsystem: acyl carrier protein metabolism

- a (1→4)-β-D-xylan + H2O → a (1->4)-β-D-xylan oligosaccharide in the cytosol. putative xylanase, encoded by SF3738.
Subsystem: cellulose and hemicellulose degradation (cellulolosome)

- a (1→4)-β-D-xylan + H2O → a (1->4)-β-D-xylan oligosaccharide in the cytosol. putative xylanase, encoded by SF3738.
Subsystem: (1,4)-beta-D-xylan degradation

- H2O + N-acetyl-D-galactosamine 6-phosphate → D-galactosamine 6-phosphate + acetate in the cytosol. N-acetylglucosamine-6-phosphate deacetylase (GlcNAc 6-P deacetylase), encoded by (SF0616) or (SF3172).
- D-tagatofuranose 1,6-bisphosphate → glycerone phosphate + D-glyceraldehyde 3-phosphate in the cytosol. tagatose 6-phosphate aldolase 1, encoded by (SF2158) or (SF3167) or (SF2157).
Subsystem: N-acetyl-D-galactosamine degradation

- H2O + N-acetyl-D-galactosamine 6-phosphate → D-galactosamine 6-phosphate + acetate in the cytosol. N-acetylglucosamine-6-phosphate deacetylase (GlcNAc 6-P deacetylase), encoded by (SF0616) or (SF3172).
- D-tagatofuranose 1,6-bisphosphate → glycerone phosphate + D-glyceraldehyde 3-phosphate in the cytosol. tagatose 6-phosphate aldolase 1, encoded by (SF2158) or (SF3167) or (SF2157).
Subsystem: D-galactosamine and N-acetyl-D-galactosamine degradation

- (3E)-2-oxohex-3-enedioate + H+ → (2Z)-2-hydroxypenta-2,4-dienoate + CO2 in the cytosol. 2-oxo-hepta-3-ene-1,7-dioic acid hydratase, encoded by SF4380.
Subsystem: 2-nitrobenzoate degradation I

- (3E)-2-oxohex-3-enedioate + H+ → (2Z)-2-hydroxypenta-2,4-dienoate + CO2 in the cytosol. 2-oxo-hepta-3-ene-1,7-dioic acid hydratase, encoded by SF4380.
Subsystem: 2,3-dihydroxybenzoate degradation

- (3E)-2-oxohex-3-enedioate + H+ → (2Z)-2-hydroxypenta-2,4-dienoate + CO2 in the cytosol. 2-oxo-hepta-3-ene-1,7-dioic acid hydratase, encoded by SF4380.
Subsystem: catechol degradation to 2-hydroxypentadienoate II

- (3E)-2-oxohex-3-enedioate + H+ → (2Z)-2-hydroxypenta-2,4-dienoate + CO2 in the cytosol. 2-oxo-hepta-3-ene-1,7-dioic acid hydratase, encoded by SF4380.
Subsystem: 2-amino-3-carboxymuconate semialdehyde degradation to 2-hydroxypentadienoate

- (3E)-2-oxohex-3-enedioate + H+ → (2Z)-2-hydroxypenta-2,4-dienoate + CO2 in the cytosol. 2-oxo-hepta-3-ene-1,7-dioic acid hydratase, encoded by SF4380.
Subsystem: 3-chlorocatechol degradation III (meta pathway)

- (3E)-2-oxohex-3-enedioate + H+ → (2Z)-2-hydroxypenta-2,4-dienoate + CO2 in the cytosol. 2-oxo-hepta-3-ene-1,7-dioic acid hydratase, encoded by SF4380.
Subsystem: 2,2'-dihydroxybiphenyl degradation

- (3E)-2-oxohex-3-enedioate + H+ → (2Z)-2-hydroxypenta-2,4-dienoate + CO2 in the cytosol. 2-oxo-hepta-3-ene-1,7-dioic acid hydratase, encoded by SF4380.
Subsystem: 4-amino-3-hydroxybenzoate degradation

- (3E)-2-oxohex-3-enedioate + H+ → (2Z)-2-hydroxypenta-2,4-dienoate + CO2 in the cytosol. 2-oxo-hepta-3-ene-1,7-dioic acid hydratase, encoded by SF4380.
Subsystem: orthanilate degradation

- (3E)-2-oxohex-3-enedioate + H+ → (2Z)-2-hydroxypenta-2,4-dienoate + CO2 in the cytosol. 2-oxo-hepta-3-ene-1,7-dioic acid hydratase, encoded by SF4380.
Subsystem: protocatechuate degradation III (para-cleavage pathway)

- (3E)-2-oxohex-3-enedioate + H+ → (2Z)-2-hydroxypenta-2,4-dienoate + CO2 in the cytosol. 2-oxo-hepta-3-ene-1,7-dioic acid hydratase, encoded by SF4380.
Subsystem: 2-aminophenol degradation

- (2R,3S)-2-methylisocitrate ⇌ cis-2-methylaconitate + H2O in the cytosol. bifunctional aconitate hydratase 2 and 2-methylisocitrate dehydratase, encoded by SF0115.
Subsystem: 2-methylcitrate cycle I

- (2R,3S)-2-methylisocitrate ⇌ cis-2-methylaconitate + H2O in the cytosol. bifunctional aconitate hydratase 2 and 2-methylisocitrate dehydratase, encoded by SF0115.
Subsystem: 2-methylcitrate cycle II

- GTP + H2O → H+ + formate + 7,8-dihydroneopterin 3'-triphosphate in the cytosol. GTP cyclohydrolase I, encoded by SF2238.
- 7,8-dihydroneopterin 3'-triphosphate → (6R)-6-pyruvoyl-5,6,7,8-tetrahydropterin + triphosphate + H+ in the cytosol. 6-pyruvoyl tetrahydrobiopterin synthase (PTPS), encoded by SF2781.
Subsystem: drosopterin and aurodrosopterin biosynthesis

- GTP + H2O → H+ + formate + 7,8-dihydroneopterin 3'-triphosphate in the cytosol. GTP cyclohydrolase I, encoded by SF2238.
- 7,8-dihydroneopterin 3'-triphosphate → (6R)-6-pyruvoyl-5,6,7,8-tetrahydropterin + triphosphate + H+ in the cytosol. 6-pyruvoyl tetrahydrobiopterin synthase (PTPS), encoded by SF2781.
Subsystem: erythro-tetrahydrobiopterin biosynthesis I

- GTP + H2O → H+ + formate + 7,8-dihydroneopterin 3'-triphosphate in the cytosol. GTP cyclohydrolase I, encoded by SF2238.
- 7,8-dihydroneopterin 3'-triphosphate → (6R)-6-pyruvoyl-5,6,7,8-tetrahydropterin + triphosphate + H+ in the cytosol. 6-pyruvoyl tetrahydrobiopterin synthase (PTPS), encoded by SF2781.
Subsystem: threo-tetrahydrobiopterin biosynthesis

- β-D-fructofuranose 6-phosphate + L-glutamine ⇌ D-glucosamine 6-phosphate + L-glutamate in the cytosol. L-glutamine:D-fructose-6-phosphate aminotransferase, encoded by SF3809.
- D-glucosamine 6-phosphate ⇌ α-D-glucosamine 1-phosphate in the cytosol. phosphoglucosamine mutase, encoded by SF3216.
Subsystem: CMP-legionaminate biosynthesis I

- D-glucopyranose 6-phosphate + NADP+ → 6-phospho D-glucono-1,5-lactone + NADPH + H+ in the cytosol. glucose-6-phosphate dehydrogenase, encoded by SF1862.
- 6-phospho D-glucono-1,5-lactone + H2O → H+ + D-gluconate 6-phosphate in the cytosol. 6-phosphogluconolactonase, encoded by (SF0888) or (SF3739).
Subsystem: superpathway of glycolysis and the Entner-Doudoroff pathway

- cholate + NAD+ → H+ + NADH + 3α,12α-dihydroxy-7-oxo-5β-cholan-24-oate in the cytosol. 7-alpha-hydroxysteroid dehydrogenase, NAD-dependent, encoded by SF1644.
- chenodeoxycholate + NAD+ → 7-oxolithocholate + NADH + H+ in the cytosol. chenodeoxycholate dehydrogenase, encoded by SF1644.
Subsystem: PWY-8254

- H+ + L-alanine + pimeloyl-CoA → CO2 + CoA + (8S)-8-amino-7-oxononanoate in the cytosol. Putative 8-amino-7-oxononanoate synthase, encoded by (SF0726) or (SF3025).
Subsystem: 8-amino-7-oxononanoate biosynthesis III

- ATP [cytosol] + molybdate [extracellular] + H2O [cytosol] → ADP [cytosol] + phosphate [cytosol] + molybdate [cytosol] + H+ [cytosol]. molybdate transporter subunit; ATP-binding component of ABC superfamily, encoded by SF0539.
- H+ + molybdopterin + ATP → diphosphate + molybdopterin adenine dinucleotide in the cytosol. molybdochelatase MogA, involved in Moco biosynthesis, encoded by SF0010.
Subsystem: molybdenum cofactor biosynthesis

- L-threonine ⇌ glycine + acetaldehyde in the cytosol. L-allo-threonine aldolase, PLP-dependent, encoded by SF0825.
- acetaldehyde + CoA + NAD+ ⇌ acetyl-CoA + NADH + H+ in the cytosol. fused acetaldehyde-CoA dehydrogenase; iron-dependent alcohol dehydrogenase; pyruvate-formate lyase deactivase, encoded by SF1240.
Subsystem: L-threonine degradation IV

- acetaldehyde + CoA + NAD+ ⇌ acetyl-CoA + NADH + H+ in the cytosol. fused acetaldehyde-CoA dehydrogenase; iron-dependent alcohol dehydrogenase; pyruvate-formate lyase deactivase, encoded by SF1240.
Subsystem: 2-aminoethylphosphonate degradation I

- ethanol + NAD+ ⇌ acetaldehyde + NADH + H+ in the cytosol. fused acetaldehyde-CoA dehydrogenase; iron-dependent alcohol dehydrogenase; pyruvate-formate lyase deactivase, encoded by (SF1747) or (SF1240) or (SF3627).
- acetaldehyde + CoA + NAD+ ⇌ acetyl-CoA + NADH + H+ in the cytosol. fused acetaldehyde-CoA dehydrogenase; iron-dependent alcohol dehydrogenase; pyruvate-formate lyase deactivase, encoded by SF1240.
Subsystem: pyruvate fermentation to ethanol III

- acetaldehyde + CoA + NAD+ ⇌ acetyl-CoA + NADH + H+ in the cytosol. fused acetaldehyde-CoA dehydrogenase; iron-dependent alcohol dehydrogenase; pyruvate-formate lyase deactivase, encoded by SF1240.
Subsystem: sulfoacetaldehyde degradation IV

- acetaldehyde + CoA + NAD+ ⇌ acetyl-CoA + NADH + H+ in the cytosol. fused acetaldehyde-CoA dehydrogenase; iron-dependent alcohol dehydrogenase; pyruvate-formate lyase deactivase, encoded by SF1240.
Subsystem: triethylamine degradation

- acetaldehyde + CoA + NAD+ ⇌ acetyl-CoA + NADH + H+ in the cytosol. fused acetaldehyde-CoA dehydrogenase; iron-dependent alcohol dehydrogenase; pyruvate-formate lyase deactivase, encoded by SF1240.
Subsystem: 2-hydroxypenta-2,4-dienoate degradation

- ethanol + NAD+ ⇌ acetaldehyde + NADH + H+ in the cytosol. fused acetaldehyde-CoA dehydrogenase; iron-dependent alcohol dehydrogenase; pyruvate-formate lyase deactivase, encoded by (SF1747) or (SF1240) or (SF3627).
- acetaldehyde + CoA + NAD+ ⇌ acetyl-CoA + NADH + H+ in the cytosol. fused acetaldehyde-CoA dehydrogenase; iron-dependent alcohol dehydrogenase; pyruvate-formate lyase deactivase, encoded by SF1240.
Subsystem: ethanol degradation I

- 2-deoxy-D-ribose 5-phosphate ⇌ acetaldehyde + D-glyceraldehyde 3-phosphate in the cytosol. 2-deoxyribose-5-phosphate aldolase, NAD(P)-linked, encoded by SF4413.
- acetaldehyde + CoA + NAD+ ⇌ acetyl-CoA + NADH + H+ in the cytosol. fused acetaldehyde-CoA dehydrogenase; iron-dependent alcohol dehydrogenase; pyruvate-formate lyase deactivase, encoded by SF1240.
Subsystem: 2-deoxy-D-ribose degradation I

- CoA + ATP + acetate ⇌ phosphate + acetyl-CoA + ADP in the cytosol. fused acyl-CoA synthetase: NAD(P)-binding subunit; ATP-binding subunit, encoded by SF2646.
Subsystem: acetate and ATP formation from acetyl-CoA II

- CoA + ATP + acetate ⇌ phosphate + acetyl-CoA + ADP in the cytosol. fused acyl-CoA synthetase: NAD(P)-binding subunit; ATP-binding subunit, encoded by SF2646.
Subsystem: pyruvate fermentation to acetate III

- ATP + acetate ⇌ ADP + acetyl phosphate in the cytosol. propionate kinase/acetate kinase C, anaerobic, encoded by (SF2372) or (SF3155) or (SF1859).
- phosphate + acetyl-CoA ⇌ acetyl phosphate + CoA in the cytosol. putative fused malic enzyme oxidoreductase; putative phosphotransacetylase, encoded by (SF2505) or (SF2373).
Subsystem: acetate and ATP formation from acetyl-CoA I

- ATP + acetate ⇌ ADP + acetyl phosphate in the cytosol. propionate kinase/acetate kinase C, anaerobic, encoded by (SF2372) or (SF3155) or (SF1859).
- phosphate + acetyl-CoA ⇌ acetyl phosphate + CoA in the cytosol. putative fused malic enzyme oxidoreductase; putative phosphotransacetylase, encoded by (SF2505) or (SF2373).
Subsystem: methanogenesis from acetate

- ATP + acetate ⇌ ADP + acetyl phosphate in the cytosol. propionate kinase/acetate kinase C, anaerobic, encoded by (SF2372) or (SF3155) or (SF1859).
Subsystem: glycine degradation (Stickland reaction)

- ATP + acetate ⇌ ADP + acetyl phosphate in the cytosol. propionate kinase/acetate kinase C, anaerobic, encoded by (SF2372) or (SF3155) or (SF1859).
- phosphate + acetyl-CoA ⇌ acetyl phosphate + CoA in the cytosol. putative fused malic enzyme oxidoreductase; putative phosphotransacetylase, encoded by (SF2505) or (SF2373).
Subsystem: gallate degradation III (anaerobic)

- H+ + 2 pyruvate → (S)-2-acetolactate + CO2 in the cytosol. acetolactate synthase III, encoded by (SF3790) or (SF3791) or (SF0072) or (SF3844) or (SF0073) or (SF3843).
Subsystem: pyruvate fermentation to (R)-acetoin I

- H+ + 2 pyruvate → (S)-2-acetolactate + CO2 in the cytosol. acetolactate synthase III, encoded by (SF3790) or (SF3791) or (SF0072) or (SF3844) or (SF0073) or (SF3843).
Subsystem: pyruvate fermentation to (R)-acetoin II

- H+ + 2 pyruvate → (S)-2-acetolactate + CO2 in the cytosol. acetolactate synthase III, encoded by (SF3790) or (SF3791) or (SF0072) or (SF3844) or (SF0073) or (SF3843).
- diacetyl + NADH + H+ → (S)-acetoin + NAD+ in the cytosol. putative oxidoredutase, sulfate metabolism protein, encoded by SF2480.
Subsystem: pyruvate fermentation to (S)-acetoin

- 2 acetyl-CoA ⇌ CoA + acetoacetyl-CoA in the cytosol. Acetyl-CoA acetyltransferase, encoded by (SF3921) or (SF2420) or (SF2854).
- (S)-3-hydroxybutanoyl-CoA + NAD+ ⇌ acetoacetyl-CoA + NADH + H+ in the cytosol. putative 3-hydroxyacyl-CoA dehydrogenase, encoded by (SF2419) or (SF3922).
Subsystem: 2-methylpropene degradation

- 2 acetyl-CoA ⇌ CoA + acetoacetyl-CoA in the cytosol. Acetyl-CoA acetyltransferase, encoded by (SF3921) or (SF2420) or (SF2854).
- isopentenyl diphosphate ⇌ prenyl diphosphate in the cytosol. isopentenyl diphosphate isomerase, encoded by SF2875.
Subsystem: mevalonate pathway II (archaea)

- 2 acetyl-CoA ⇌ CoA + acetoacetyl-CoA in the cytosol. Acetyl-CoA acetyltransferase, encoded by (SF3921) or (SF2420) or (SF2854).
- (S)-3-hydroxybutanoyl-CoA + NAD+ ⇌ acetoacetyl-CoA + NADH + H+ in the cytosol. putative 3-hydroxyacyl-CoA dehydrogenase, encoded by (SF2419) or (SF3922).
Subsystem: crotonate fermentation (to acetate and cyclohexane carboxylate)

- 2 acetyl-CoA ⇌ CoA + acetoacetyl-CoA in the cytosol. Acetyl-CoA acetyltransferase, encoded by (SF3921) or (SF2420) or (SF2854).
Subsystem: ethylmalonyl-CoA pathway

- 2 acetyl-CoA ⇌ CoA + acetoacetyl-CoA in the cytosol. Acetyl-CoA acetyltransferase, encoded by (SF3921) or (SF2420) or (SF2854).
- (S)-3-hydroxybutanoyl-CoA + NAD+ ⇌ acetoacetyl-CoA + NADH + H+ in the cytosol. putative 3-hydroxyacyl-CoA dehydrogenase, encoded by (SF2419) or (SF3922).
Subsystem: (R)- and (S)-3-hydroxybutanoate biosynthesis (engineered)

- 2 acetyl-CoA ⇌ CoA + acetoacetyl-CoA in the cytosol. Acetyl-CoA acetyltransferase, encoded by (SF3921) or (SF2420) or (SF2854).
Subsystem: isopropanol biosynthesis (engineered)

- 2 acetyl-CoA ⇌ CoA + acetoacetyl-CoA in the cytosol. Acetyl-CoA acetyltransferase, encoded by (SF3921) or (SF2420) or (SF2854).
- isopentenyl diphosphate ⇌ prenyl diphosphate in the cytosol. isopentenyl diphosphate isomerase, encoded by SF2875.
Subsystem: isoprene biosynthesis II (engineered)

- 2 acetyl-CoA ⇌ CoA + acetoacetyl-CoA in the cytosol. Acetyl-CoA acetyltransferase, encoded by (SF3921) or (SF2420) or (SF2854).
Subsystem: acetyl-CoA fermentation to butanoate

- 2 acetyl-CoA ⇌ CoA + acetoacetyl-CoA in the cytosol. Acetyl-CoA acetyltransferase, encoded by (SF3921) or (SF2420) or (SF2854).
Subsystem: pyruvate fermentation to acetone

- 2 acetyl-CoA ⇌ CoA + acetoacetyl-CoA in the cytosol. Acetyl-CoA acetyltransferase, encoded by (SF3921) or (SF2420) or (SF2854).
Subsystem: acetoacetate degradation (to acetyl CoA)

- 2 acetyl-CoA ⇌ CoA + acetoacetyl-CoA in the cytosol. Acetyl-CoA acetyltransferase, encoded by (SF3921) or (SF2420) or (SF2854).
- isopentenyl diphosphate ⇌ prenyl diphosphate in the cytosol. isopentenyl diphosphate isomerase, encoded by SF2875.
Subsystem: mevalonate pathway III (archaea)

- 2 acetyl-CoA ⇌ CoA + acetoacetyl-CoA in the cytosol. Acetyl-CoA acetyltransferase, encoded by (SF3921) or (SF2420) or (SF2854).
- isopentenyl diphosphate ⇌ prenyl diphosphate in the cytosol. isopentenyl diphosphate isomerase, encoded by SF2875.
Subsystem: mevalonate pathway IV (archaea)

- 2 acetyl-CoA ⇌ CoA + acetoacetyl-CoA in the cytosol. Acetyl-CoA acetyltransferase, encoded by (SF3921) or (SF2420) or (SF2854).
Subsystem: polyhydroxybutanoate biosynthesis

- 2 acetyl-CoA ⇌ CoA + acetoacetyl-CoA in the cytosol. Acetyl-CoA acetyltransferase, encoded by (SF3921) or (SF2420) or (SF2854).
- D-glycerate + ATP → H+ + 2-phospho-D-glycerate + ADP in the cytosol. glycerate kinase II, encoded by SF3161.
Subsystem: 2-deoxy-D-ribose degradation II

- 2 acetyl-CoA ⇌ CoA + acetoacetyl-CoA in the cytosol. Acetyl-CoA acetyltransferase, encoded by (SF3921) or (SF2420) or (SF2854).
- (S)-3-hydroxybutanoyl-CoA + NAD+ ⇌ acetoacetyl-CoA + NADH + H+ in the cytosol. putative 3-hydroxyacyl-CoA dehydrogenase, encoded by (SF2419) or (SF3922).
Subsystem: pyruvate fermentation to butanoate

- 2 acetyl-CoA ⇌ CoA + acetoacetyl-CoA in the cytosol. Acetyl-CoA acetyltransferase, encoded by (SF3921) or (SF2420) or (SF2854).
- (S)-3-hydroxybutanoyl-CoA + NAD+ ⇌ acetoacetyl-CoA + NADH + H+ in the cytosol. putative 3-hydroxyacyl-CoA dehydrogenase, encoded by (SF2419) or (SF3922).
Subsystem: L-glutamate degradation V (via hydroxyglutarate)

- 2 acetyl-CoA ⇌ CoA + acetoacetyl-CoA in the cytosol. Acetyl-CoA acetyltransferase, encoded by (SF3921) or (SF2420) or (SF2854).
Subsystem: ketolysis

- 2 acetyl-CoA ⇌ CoA + acetoacetyl-CoA in the cytosol. Acetyl-CoA acetyltransferase, encoded by (SF3921) or (SF2420) or (SF2854).
- (S)-3-hydroxybutanoyl-CoA + NAD+ ⇌ acetoacetyl-CoA + NADH + H+ in the cytosol. putative 3-hydroxyacyl-CoA dehydrogenase, encoded by (SF2419) or (SF3922).
Subsystem: pyruvate fermentation to butanol II (engineered)

- 2 acetyl-CoA ⇌ CoA + acetoacetyl-CoA in the cytosol. Acetyl-CoA acetyltransferase, encoded by (SF3921) or (SF2420) or (SF2854).
- (S)-3-hydroxybutanoyl-CoA + NAD+ ⇌ acetoacetyl-CoA + NADH + H+ in the cytosol. putative 3-hydroxyacyl-CoA dehydrogenase, encoded by (SF2419) or (SF3922).
Subsystem: glutaryl-CoA degradation

- 2 acetyl-CoA ⇌ CoA + acetoacetyl-CoA in the cytosol. Acetyl-CoA acetyltransferase, encoded by (SF3921) or (SF2420) or (SF2854).
Subsystem: ketogenesis

- 2 acetyl-CoA ⇌ CoA + acetoacetyl-CoA in the cytosol. Acetyl-CoA acetyltransferase, encoded by (SF3921) or (SF2420) or (SF2854).
- isopentenyl diphosphate ⇌ prenyl diphosphate in the cytosol. isopentenyl diphosphate isomerase, encoded by SF2875.
Subsystem: mevalonate pathway I

- 2 acetyl-CoA ⇌ CoA + acetoacetyl-CoA in the cytosol. Acetyl-CoA acetyltransferase, encoded by (SF3921) or (SF2420) or (SF2854).
- (S)-3-hydroxybutanoyl-CoA + NAD+ ⇌ acetoacetyl-CoA + NADH + H+ in the cytosol. putative 3-hydroxyacyl-CoA dehydrogenase, encoded by (SF2419) or (SF3922).
Subsystem: pyruvate fermentation to butanol I

- 2 acetyl-CoA ⇌ CoA + acetoacetyl-CoA in the cytosol. Acetyl-CoA acetyltransferase, encoded by (SF3921) or (SF2420) or (SF2854).
- (S)-3-hydroxybutanoyl-CoA + NAD+ ⇌ acetoacetyl-CoA + NADH + H+ in the cytosol. putative 3-hydroxyacyl-CoA dehydrogenase, encoded by (SF2419) or (SF3922).
Subsystem: methyl tert-butyl ether degradation

- ATP + acetyl-CoA + hydrogencarbonate → ADP + phosphate + malonyl-CoA + H+ in the cytosol. acetyl-CoA carboxylase, carboxytransferase, alpha subunit, encoded by (SF0175) or (SF2392) or (SF3294).
Subsystem: jadomycin biosynthesis

- ATP + acetyl-CoA + hydrogencarbonate → ADP + phosphate + malonyl-CoA + H+ in the cytosol. acetyl-CoA carboxylase, carboxytransferase, alpha subunit, encoded by (SF0175) or (SF2392) or (SF3294).
- malonyl-CoA + a soluble [acyl-carrier protein] → CoA + a malonyl-[acp] in the cytosol. malonyl-CoA-[acyl-carrier-protein] transacylase, encoded by SF1096.
Subsystem: PWY66-429

- ATP + acetyl-CoA + hydrogencarbonate → ADP + phosphate + malonyl-CoA + H+ in the cytosol. acetyl-CoA carboxylase, carboxytransferase, alpha subunit, encoded by (SF0175) or (SF2392) or (SF3294).
Subsystem: fatty acid biosynthesis initiation (type I)

- H2O + a phosphate monoester → an alcohol + phosphate in the cytosol. acid phosphatase/phosphotransferase, class B, non-specific, encoded by (SF0982) or (SF4149).
Subsystem: phosphate acquisition

- N-acetylneuraminate ⇌ pyruvate + N-Acetyl-D-mannosamine in the cytosol. N-acetylneuraminate lyase, encoded by SF3261.
Subsystem: N-acetylneuraminate and N-acetylmannosamine degradation II

- L-serine + acetyl-CoA → O-acetyl-L-serine + CoA in the cytosol. serine acetyltransferase, encoded by SF3646.
- O-acetyl-L-serine + hydrogen sulfide → L-cysteine + acetate + H+ in the cytosol. cysteine synthase B (O-acetylserine sulfhydrolase B), encoded by (SF2469) or (SF2476).
Subsystem: L-cysteine biosynthesis I

- a 2,3,4-saturated fatty acid + CoA + ATP → AMP + a 2,3,4-saturated fatty acyl CoA + diphosphate in the cytosol. 2,3,4-saturated fatty acyl-CoA synthetase, encoded by SF1423.
- CoA + a 2,3,4-saturated 3-oxoacyl-CoA → a 2,3,4-saturated fatty acyl CoA + acetyl-CoA in the cytosol. 3-ketoacyl-CoA thiolase (thiolase I), encoded by (SF3921) or (SF2420).
Subsystem: fatty acid beta-oxidation (peroxisome, yeast)

- chorismate + L-glutamine ⇌ 4-amino-4-deoxychorismate + L-glutamate in the cytosol. aminodeoxychorismate synthase, subunit II, encoded by (SF1416) or (SF3379).
- 4-amino-4-deoxychorismate → H+ + 4-aminobenzoate + pyruvate in the cytosol. 4-amino-4-deoxychorismate lyase component of para-aminobenzoate synthase multienzyme complex, encoded by SF1100.
Subsystem: 4-aminobenzoate biosynthesis

- 4-amino-4-deoxychorismate → H+ + 4-aminobenzoate + pyruvate in the cytosol. 4-amino-4-deoxychorismate lyase component of para-aminobenzoate synthase multienzyme complex, encoded by SF1100.
Subsystem: 4-aminobenzoate biosynthesis II

- H2O + adenosine → D-ribofuranose + adenine in the cytosol. ribonucleoside hydrolase 3, encoded by SF0027.
- adenine + 5-phospho-α-D-ribose 1-diphosphate → AMP + diphosphate in the cytosol. adenine phosphoribosyltransferase, encoded by SF0414.
Subsystem: adenine and adenosine salvage II

- S-adenosyl-L-homocysteine + H2O → S-ribosyl-L-homocysteine + adenine in the cytosol. 5'-methylthioadenosine/S-adenosylhomocysteine nucleosidase, encoded by SF0151.
- S-ribosyl-L-homocysteine → L-homocysteine + autoinducer 2 in the cytosol. S-ribosylhomocysteinase, encoded by SF2714.
Subsystem: autoinducer AI-2 biosynthesis I

- S-adenosyl-L-homocysteine + H2O → S-ribosyl-L-homocysteine + adenine in the cytosol. 5'-methylthioadenosine/S-adenosylhomocysteine nucleosidase, encoded by SF0151.
- S-ribosyl-L-homocysteine → L-homocysteine + autoinducer 2 in the cytosol. S-ribosylhomocysteinase, encoded by SF2714.
Subsystem: autoinducer AI-2 biosynthesis II (Vibrio)

- adenosine + phosphate ⇌ adenine + α-D-ribose-1-phosphate in the cytosol. purine-nucleoside phosphorylase, encoded by SF4416.
- adenine + 5-phospho-α-D-ribose 1-diphosphate → AMP + diphosphate in the cytosol. adenine phosphoribosyltransferase, encoded by SF0414.
Subsystem: adenine and adenosine salvage I

- adenine + 5-phospho-α-D-ribose 1-diphosphate → AMP + diphosphate in the cytosol. adenine phosphoribosyltransferase, encoded by SF0414.
- H2O + diphosphate → H+ + 2 phosphate in the cytosol. inorganic pyrophosphatase, encoded by SF4264.
Subsystem: (aminomethyl)phosphonate degradation

- adenine + 5-phospho-α-D-ribose 1-diphosphate → AMP + diphosphate in the cytosol. adenine phosphoribosyltransferase, encoded by SF0414.
- H2O + diphosphate → H+ + 2 phosphate in the cytosol. inorganic pyrophosphatase, encoded by SF4264.
Subsystem: glyphosate degradation III

- H+ + ATP + sulfate ⇌ adenosine 5'-phosphosulfate + diphosphate in the cytosol. sulfate adenylyltransferase, encoded by (SF2775) or (SF2774).
- adenosine 5'-phosphosulfate + ATP → H+ + 3'-phosphoadenylyl-sulfate + ADP in the cytosol. adenosine 5'-phosphosulfate kinase, encoded by SF2773.
Subsystem: sulfate activation for sulfonation

- ADP + a reduced thioredoxin → dADP + an oxidized thioredoxin + H2O in the cytosol. ADP reductase, encoded by (SF2704) or (SF2317) or (SF2703) or (SF2316).
- dADP + ATP → dATP + ADP in the cytosol. multifunctional nucleoside diphosphate kinase and apyrimidinic endonuclease and 3'-phosphodiesterase, encoded by SF2564.
Subsystem: adenosine deoxyribonucleotides de novo biosynthesis

- L-arginine + H+ → agmatine + CO2 in the cytosol. biosynthetic arginine decarboxylase, PLP-binding, encoded by (SF2931) or (SF4106).
- H2O + agmatine → urea + putrescine in the cytosol. agmatinase, encoded by SF2927.
Subsystem: L-arginine degradation III (arginine decarboxylase/agmatinase pathway)

- L-arginine + H+ → agmatine + CO2 in the cytosol. biosynthetic arginine decarboxylase, PLP-binding, encoded by (SF2931) or (SF4106).
- H2O + agmatine → urea + putrescine in the cytosol. agmatinase, encoded by SF2927.
Subsystem: putrescine biosynthesis I

- glycine + acetyl-CoA ⇌ L-2-amino-3-oxobutanoate + CoA in the cytosol. glycine C-acetyltransferase, encoded by SF3657.
- L-threonine + NAD+ → L-2-amino-3-oxobutanoate + NADH + H+ in the cytosol. threonine 3-dehydrogenase, NAD(P)-binding, encoded by SF3656.
Subsystem: L-threonine degradation II